Pathway: Ubiquinone and other terpenoid-quinone biosynthesis - Pseudomonas chlororaphis subsp. aurantiaca
KEGG pathway pcp00130
Organism: Pseudomonas chlororaphis subsp. aurantiaca (Prokaryotes > Bacteria > other Gammaproteobacteria > Pseudomonas)
The steps and any description are KEGG's general ones. This genome's genes are matched to them by orthology.
Class: Metabolism > Metabolism of cofactors and vitamins

Ubiquinone biosynthesis, prokaryotes, chorismate (+ polyprenyl-PP) => ubiquinol (module M00117, complete in this genome)
Step 1: Chorismate <=> 4-Hydroxybenzoate. 4-Hydroxybenzoate + Pyruvate <=> Chorismate (R01302, EC 4.1.3.40). Catalysed by chorismate lyase: JM49_00800.
Step 2: 4-Hydroxybenzoate + all-trans-Polyprenyl diphosphate => 4-Hydroxy-3-polyprenylbenzoate. all-trans-Polyprenyl diphosphate + 4-Hydroxybenzoate <=> 4-Hydroxy-3-polyprenylbenzoate + Diphosphate (R05000, EC 2.5.1.39). Catalysed by 4-hydroxybenzoate polyprenyltransferase: ubiA (JM49_00795).
Step 3: 4-Hydroxy-3-polyprenylbenzoate => 2-Polyprenylphenol. 2-Polyprenylphenol + CO2 <=> 4-Hydroxy-3-polyprenylbenzoate (R04985, EC 4.1.1.98). Catalysed by 4-hydroxy-3-polyprenylbenzoate decarboxylase: JM49_01480; flavin prenyltransferase: JM49_04010.
Step 4: 2-Polyprenylphenol => 2-Polyprenyl-6-hydroxyphenol. 2-Polyprenylphenol + NADPH + H+ + Oxygen <=> 2-Polyprenyl-6-hydroxyphenol + NADP+ + H2O (R08768, EC 1.14.13.240). Catalysed by 2-polyprenylphenol 6-hydroxylase: JM49_01570.
Step 5: 2-Polyprenyl-6-hydroxyphenol => 2-Polyprenyl-6-methoxyphenol. 2-Polyprenyl-6-hydroxyphenol + S-Adenosyl-L-methionine <=> 2-Polyprenyl-6-methoxyphenol + S-Adenosyl-L-homocysteine (R08769, EC 2.1.1.222). Catalysed by 2-polyprenyl-6-hydroxyphenyl methylase / 3-demethylubiquinone-9 3-methyltransferase: JM49_09285.
Step 6: 2-Polyprenyl-6-methoxyphenol => 2-Methoxy-6-all-trans-polyprenyl-1,4-benzoquinol. 2-Polyprenyl-6-methoxyphenol + Oxygen <=> 2-Methoxy-6-all-trans-polyprenyl-1,4-benzoquinol + H2O (R12658, EC 1.14.13.-). Catalysed by 2-octaprenyl-6-methoxyphenol hydroxylase: JM49_01560.
Step 7: 2-Methoxy-6-all-trans-polyprenyl-1,4-benzoquinol => 5-Methoxy-2-methyl-3-(all-trans-polyprenyl)benzene-1,4-diol. S-Adenosyl-L-methionine + 2-Methoxy-6-all-trans-polyprenyl-1,4-benzoquinol <=> S-Adenosyl-L-homocysteine + 5-Methoxy-2-methyl-3-(all-trans-polyprenyl)benzene-1,4-diol (R09737, EC 2.1.1.201). Catalysed by demethylmenaquinone methyltransferase / 2-methoxy-6-polyprenyl-1,4-benzoquinol methylase: ubiE (JM49_28205).
Step 8: 5-Methoxy-2-methyl-3-(all-trans-polyprenyl)benzene-1,4-diol => 3-Demethylubiquinol. 5-Methoxy-2-methyl-3-(all-trans-polyprenyl)benzene-1,4-diol + Reduced acceptor + Oxygen <=> 3-Demethylubiquinol + Acceptor + H2O (R12067, EC 1.14.99.60). Catalysed by 3-demethoxyubiquinol 3-hydroxylase: JM49_03255.
Step 9: 3-Demethylubiquinol => Ubiquinol. S-Adenosyl-L-methionine + 3-Demethylubiquinol <=> S-Adenosyl-L-homocysteine + Ubiquinol (R12657, EC 2.1.1.64). Catalysed by 2-polyprenyl-6-hydroxyphenyl methylase / 3-demethylubiquinone-9 3-methyltransferase: JM49_09285.

Further reactions
1,4-Dihydroxy-2-naphthoyl-CoA => 1,4-Dihydroxy-2-naphthoate. 1,4-Dihydroxy-2-naphthoyl-CoA + H2O <=> 1,4-Dihydroxy-2-naphthoate + CoA (R07262, EC 3.1.2.28). Catalysed by 1,4-dihydroxy-2-naphthoyl-CoA hydrolase: JM49_21570.
Demethylmenaquinol => Menaquinol. Demethylmenaquinol + S-Adenosyl-L-methionine <=> Menaquinol + S-Adenosyl-L-homocysteine (R09736, EC 2.1.1.163). Catalysed by demethylmenaquinone methyltransferase / 2-methoxy-6-polyprenyl-1,4-benzoquinol methylase: ubiE.
Phylloquinone => Phylloquinol. Phylloquinone + NADH + H+ <=> Phylloquinol + NAD+ (R03816, EC 1.6.5.2). Catalysed by NAD(P)H dehydrogenase (quinone): JM49_13300, JM49_18765; NAD(P)H dehydrogenase (quinone): JM49_08570, JM49_12690, JM49_28815.
Links 2-Polyprenyl-3-methyl-6-methoxy-1,4-benzoquinone and 2-Polyprenyl-3-methyl-5-hydroxy-6-methoxy-1,4-benzoquinone. 2-Polyprenyl-3-methyl-6-methoxy-1,4-benzoquinone + Reduced acceptor + Oxygen <=> 2-Polyprenyl-3-methyl-5-hydroxy-6-methoxy-1,4-benzoquinone + Acceptor + H2O (R08775, EC 1.14.13.-). Catalysed by 3-demethoxyubiquinol 3-hydroxylase: JM49_03255.
Menaquinone => Menaquinol. Menaquinone + H+ + NADH <=> Menaquinol + NAD+ (R02964, EC 1.6.5.2). Catalysed by NAD(P)H dehydrogenase (quinone): JM49_13300, JM49_18765; NAD(P)H dehydrogenase (quinone): JM49_08570, JM49_12690, JM49_28815.
3-(4-Hydroxyphenyl)pyruvate => Homogentisate. 3-(4-Hydroxyphenyl)pyruvate + Oxygen <=> Homogentisate + CO2 (R02521, EC 1.13.11.27). Catalysed by 4-hydroxyphenylpyruvate dioxygenase: JM49_13920.
4-Hydroxybenzoyl-CoA => 4-Hydroxybenzoate. 4-Hydroxybenzoyl-CoA + H2O <=> 4-Hydroxybenzoate + CoA (R01301, EC 3.1.2.23). Catalysed by 4-hydroxybenzoyl-CoA thioesterase: JM49_07435.
2-Polyprenyl-6-methoxyphenol + Oxygen <=> 2-Polyprenyl-6-methoxy-1,4-benzoquinone + H2O (R08773, EC 1.14.13.-). Catalysed by 2-octaprenyl-6-methoxyphenol hydroxylase: JM49_01560.
2-Polyprenyl-6-methoxy-1,4-benzoquinone + S-Adenosyl-L-methionine <=> 2-Polyprenyl-3-methyl-6-methoxy-1,4-benzoquinone + S-Adenosyl-L-homocysteine (R08774). Catalysed by demethylmenaquinone methyltransferase / 2-methoxy-6-polyprenyl-1,4-benzoquinol methylase: ubiE.

Modules complete in this genome
Ubiquinone biosynthesis, prokaryotes, chorismate (+ polyprenyl-PP) => ubiquinol (M00117)
